Path2Models BMID000000141862: Toluene degradation
Organism: Bacillus thuringiensis subsp. konkukian (strain 97-27)
3 reactions and 2 genes.
The model assigns no subsystems; reactions are grouped by the KEGG pathway of their KEGG reaction, so a group may be only a fragment of its pathway. Arrows are two-way because the pipeline did not curate directions.

reaction | equation | compartment | EC | gene rule | PMID
R07665 | H2O + 3-hydroxybenzyl alcohol + NAD(+) <-> H(+) + NADH(2-) + 3-phenylphenol + dioxygen | intracellular | 1.14.13.- | BT9727_3271 | -
R07663 | dioxygen + toluene-4-sulfonate <-> sulfate + 4-methylphenol | intracellular | 1.14.13.- | BT9727_3271 | -
R09226 | H2O + 4-methyl-3-oxoadipate-enol-lactone <-> H(+) + 4-methyl-3-oxoadipate | intracellular | 3.1.1.-, 3.1.1.24 | MetaCyc_GJID_3161_MONOMER | -

Genes: BT9727_3271, MetaCyc_GJID_3161_MONOMER